Path2Models BMID000000142427: Histidine metabolism
Organism: Azotobacter vinelandii CA
15 reactions and 16 genes.
The model assigns no subsystems; reactions are grouped by the KEGG pathway of their KEGG reaction, so a group may be only a fragment of its pathway. Arrows are two-way because the pipeline did not curate directions.

1. 4-imidazolone-5-propanoate amidohydrolase, EC 3.5.2.7
   H(+) + H2O + 4-Imidazolone-5-propanoate <-> H(+) + N-formimidoyl-L-glutamate(1-)  (intracellular)
   Genes: AvCA_26160
   KEGG R02288

2. N-Formimino-L-glutamate formiminohydrolase, EC 3.5.3.8
   H2O + N-formimidoyl-L-glutamate(1-) <-> formamide + L-glutamate  (intracellular)
   Genes: AvCA_26150
   KEGG R02285

3. 5-Amino-2-oxopentanoate:2-oxoglutarate aminotransferase, EC 2.6.1.9
   3-(imidazol-4-yl)-2-oxopropyl phosphate(2-) + L-glutamate <-> L-histidinol phosphate(1-) + 2-oxoglutarate  (intracellular)
   Genes: AvCA_12940 or AvCA_15840
   KEGG R03243

4. R04558, EC 2.4.2.-, 4.1.3.-
   H(+) + D-erythro-1-(imidazol-4-yl)glycerol 3-phosphate(2-) + 5-amino-1-(5-phospho-D-ribosyl)imidazole-4-carboxamide(2-) + L-glutamate <-> 5-[(5-phospho-1-deoxy-D-ribulos-1-ylimino)methylamino]-1-(5-phospho-D-ribosyl)imidazole-4-carboxamide + L-glutamine zwitterion  (intracellular)
   Genes: AvCA_04630 or AvCA_04600
   KEGG R04558

5. N-(5'-Phospho-D-ribosylformimino)-5-amino-1- (5''-phospho-D-ribosyl)-4-imidazolecarboxamide ketol-isomerase, EC 5.3.1.16
   1-(5-phospho-D-ribosyl)-5-[(5-phospho-D-ribosylamino)methylideneamino]imidazole-4-carboxamide(4-) <-> 5-[(5-phospho-1-deoxy-D-ribulos-1-ylimino)methylamino]-1-(5-phospho-D-ribosyl)imidazole-4-carboxamide  (intracellular)
   Genes: AvCA_04620
   KEGG R04640

6. 5-Formiminotetrahydrofolate:L-glutamate N-formiminotransferase, EC 2.1.2.5, 4.3.1.4
   L-glutamate + 5-formimidoyltetrahydrofolate(2-) <-> N-formimidoyl-L-glutamate(1-) + (6S)-5,6,7,8-tetrahydrofolate  (intracellular)
   Genes: AvCA_26150
   KEGG R02287

7. 4,5-Dihydro-4-oxo-5-imidazolepropanoate hydro-lyase, EC 4.2.1.49
   H(+) + 4-Imidazolone-5-propanoate <-> H(+) + H2O + trans-urocanate  (intracellular)
   Genes: AvCA_26180
   KEGG R02914

8. L-histidine ammonia-lyase (urocanate-forming), EC 4.3.1.3
   NH4(+) + trans-urocanate <-> L-histidine zwitterion  (intracellular)
   Genes: AvCA_26290
   KEGG R01168

9. L-histidinal:NAD+ oxidoreductase, EC 1.1.1.23
   H2O + L-histidinal + NAD(+) <-> 2 H(+) + NADH(2-) + L-histidine zwitterion  (intracellular)
   Genes: AvCA_12930
   KEGG R01163

10. L-Histidinol:NAD+ oxidoreductase, EC 1.1.1.23
   H(+) + NADH(2-) + L-histidinal <-> L-histidinol(1+) + NAD(+)  (intracellular)
   Genes: AvCA_12930
   KEGG R03012

11. N-Methylhistamine:oxygen oxidoreductase (deaminating) (copper-containing), EC 1.4.3.4
   H2O + N(tele)-methylhistaminium + dioxygen <-> NH4(+) + hydrogen peroxide + 1-methylimidazole-4-acetaldehyde  (intracellular)
   Genes: AvCA_03220
   KEGG R04674

12. 1-(5-phospho-D-ribosyl)-ATP:diphosphate phospho-alpha-D-ribosyl-transferase, EC 2.4.2.17
   ATP + 5-phosphoribosyl diphosphate <-> diphosphate(3-) + 1-(5-phospho-D-ribosyl)-ATP  (intracellular)
   Genes: AvCA_07590 or AvCA_12920
   KEGG R01071

13. Phosphoribosyl-ATP pyrophosphohydrolase, EC 3.6.1.31
   H(+) + diphosphate(3-) + 1-(5-phosphoribosyl)-5'-AMP <-> 1-(5-phospho-D-ribosyl)-ATP + H2O  (intracellular)
   Genes: AvCA_45450
   KEGG R04035

14. D-erythro-1-(Imidazol-4-yl)glycerol 3-phosphate hydro-lyase, EC 4.2.1.19
   3-(imidazol-4-yl)-2-oxopropyl phosphate(2-) + H2O <-> D-erythro-1-(imidazol-4-yl)glycerol 3-phosphate(2-)  (intracellular)
   Genes: AvCA_04590
   KEGG R03457

15. 1-(5-phospho-D-ribosyl)-AMP 1,6-hydrolase, EC 3.5.4.19
   1-(5-phospho-D-ribosyl)-5-[(5-phospho-D-ribosylamino)methylideneamino]imidazole-4-carboxamide(4-) <-> 1-(5-phosphoribosyl)-5'-AMP + H2O  (intracellular)
   Genes: AvCA_45440
   KEGG R04037